One subsystem of The Consensus Genome-Scale Metabolic Model of Yeast (hongzhonglu/digital_cell_course), a genome-scale metabolic model of Saccharomyces cerevisiae S288C: 21 reactions and 24 genes.

reaction | equation | compartment | EC | gene rule | PMID
5'-methylthioadenosine phosphorylase | 5'-S-methyl-5'-thioadenosine + phosphate → adenine + S-methyl-5-thio-alpha-D-ribose 1-phosphate | cytoplasm | 2.4.2.28 | MEU1 [YLR017W] | 14506228
5-methylthioribose-1-phosphate isomerase | S-methyl-5-thio-alpha-D-ribose 1-phosphate ⇌ S-methyl-5-thio-D-ribulose 1-phosphate | cytoplasm | - | MRI1 [YPR118W] | 14506228
5-methylthio-5-deoxy-D-ribulose 1-phosphate dehydratase | S-methyl-5-thio-D-ribulose 1-phosphate → 5-(methylsulfanyl)-2,3-dioxopentyl phosphate + H2O | cytoplasm | - | MDE1 [YJR024C] | 14506228
2,3-diketo-5-methylthio-1-phosphopentane degradation reaction | 5-(methylsulfanyl)-2,3-dioxopentyl phosphate + 3 H2O → 4-methylthio-2-oxobutanoate + formate + 6 H+ + phosphate | cytoplasm | 1.13.11.54, 3.1.3.77 | UTR4 [YEL038W] and ADI1 [YMR009W] | 14506228
2-keto-4-methylthiobutyrate transamination | 4-methylthio-2-oxobutanoate + L-glutamate → 2-oxoglutarate + L-methionine | cytoplasm | - | BAT1 [YHR208W] or BAT2 [YJR148W] or ARO8 [YGL202W] or ARO9 [YHR137W] | 14506228
2-aminobutanoate:2-oxoglutarate aminotransferase | 2-oxobutanoate + L-glutamate ⇌ 2-oxoglutarate + 2-aminobutanoate | cytoplasm | 2.6.1.42 | - | -
methionine adenosyltransferase | ATP + H2O + L-methionine → diphosphate + phosphate + S-adenosyl-L-methionine | cytoplasm | 2.5.1.6 | SAM2 [YDR502C] or SAM1 [YLR180W] | 194884
diphthine synthase | 2-(3-amino-3-carboxypropyl)-L-histidine + S-adenosyl-L-methionine → 2-[3-carboxy-3-(methylammonio)propyl]-L-histidine + H+ + S-adenosyl-L-homocysteine | cytoplasm | 2.1.1.314 | DPH5 [YLR172C] | 1508200
adenosylhomocysteinase | H2O + S-adenosyl-L-homocysteine → adenosine + L-homocysteine | cytoplasm | 3.3.1.1 | SAH1 [YER043C] | 15556636
5-methyltetrahydropteroyltriglutamate-homocysteine S-methyltransferase | 5-methyltetrahydropteroyltri-L-glutamic acid + L-homocysteine → L-methionine + tetrahydropteroyltri-L-glutamic acid | cytoplasm | 2.1.1.14 | MET6 [YER091C] | 3542720
N-Acyl-Aliphatic-L-Amino Acid Amidohydrolase | H2O + N(alpha)-acetyl-L-methionine ⇌ acetate + L-methionine | cytoplasm | 3.5.1.14 | - | -
methionine synthase | 5-methyltetrahydrofolate + L-homocysteine → L-methionine + THF | cytoplasm | 2.1.1.14 | MET6 [YER091C] | 16083849
Iron sulfur cluster assembly protein 2, mitochondrial (Iron sulfur cluster scaffold protein 2) | S-sulfanyl-[L-cysteine desulfurase] + [disordered-form [Fe-S] cluster scaffold protein] → S-sulfanyl-[cysteine desulfurase]-[disordered-form scaffold protein] complex | mitochondrion | - | ISU2 [YOR226C] or ISU1 [YPL135W] | -
3-Sulfino-L-alanine 4-carboxy-lyase | H2O + 3-sulfino-L-alanine → H+ + L-alanine + sulphite | cytoplasm | 3.13.1.- | - | -
Amino-Acid N-Acetyltransferase | CoA + H+ + N-acetyl-L-cysteine ⇌ acetyl-CoA + L-cysteine | cytoplasm | - | - | -
homoserine O-trans-acetylase | acetyl-CoA + L-homoserine → CoA + O-acetyl-L-homoserine | cytoplasm | 2.3.1.31 | MET2 [YNL277W] | 16232856
O-acetylhomoserine (thiol)-lyase | hydrogen sulfide + O-acetyl-L-homoserine → acetate + L-homocysteine | cytoplasm | 2.5.1.47, 2.5.1.49 | MET17 [YLR303W] | 15042590
serine O-acetyltransferase | acetyl-CoA + L-serine → CoA + O-acetyl-L-serine | cytoplasm | - | ARD1 [YHR013C] and NAT1 [YDL040C] and NAT5 [YOR253W] | 8335636
O-succinylhomoserine lyase (L-cysteine) | L-cysteine + O-succinyl-L-homoserine ⇌ H+ + L-cystathionine + succinate | cytoplasm | 4.4.1.1 | HSU1 [YLL058W] or YML082W or CYS3 [YAL012W] | 8511969
cystathionine g-lyase | H2O + L-cystathionine → 2-oxobutanoate + ammonium + L-cysteine | cytoplasm | 4.4.1.1 | CYS3 [YAL012W] | 1577698
L-cysteate bisulfite-lyase (deaminating) | H2O + L-cysteate → ammonium + H+ + pyruvate + sulphite | cytoplasm | 4.4.1.25 | - | -

Genes: UTR4, ADI1, BAT1, BAT2, ARO8, ARO9, MEU1, MET6, MDE1, MRI1, SAH1, CYS3, DPH5, MET2, SAM2, SAM1, MET17, HSU1, YML082W, ARD1, NAT1, NAT5, ISU2, ISU1

Subsystem: Cysteine and methionine metabolism